One subsystem of Lactobacillus parabuchneri strain FAM23164 (Tjmoutinho/Lactobacillus), a genome-scale metabolic model of Lentilactobacillus parabuchneri: 3 reactions and 3 genes.
The model file names no subsystems; reactions are grouped by the subsystem or pathway that their identifiers have in BiGG, VMH, KEGG or MetaCyc, so a group may be only a fragment of its pathway.

reaction | equation | compartment | EC | gene rule | PMID
rxn07680 | NAD + 3-Hydroxy-OPC8-CoA <=> NADH + H+ + 3-Oxo-OPC8-CoA | cytosol | 1.1.1.211, 1.1.1.35 | 152331_._30_._peg_._1059 or 152331_._30_._peg_._1866 or 152331_._30_._peg_._946 | -
rxn07688 | NAD + 3-Hydroxy-OPC4-CoA <=> NADH + H+ + 3-Oxo-OPC4-CoA | cytosol | 1.1.1.211, 1.1.1.35 | 152331_._30_._peg_._1059 or 152331_._30_._peg_._1866 or 152331_._30_._peg_._946 | -
rxn07684 | NAD + 3-Hydroxy-OPC6-CoA <=> NADH + H+ + 3-Oxo-OPC6-CoA | cytosol | 1.1.1.211, 1.1.1.35 | 152331_._30_._peg_._1059 or 152331_._30_._peg_._1866 or 152331_._30_._peg_._946 | -

Subsystem: alpha-Linolenic acid metabolism